One subsystem of GCF_016027455.1 (allons42/eBiota), a genome-scale metabolic model of an organism or community that the file does not name: 19 reactions and 30 genes.
The model file names no subsystems; reactions are grouped by the subsystem or pathway that their identifiers have in BiGG, VMH, KEGG or MetaCyc, so a group may be only a fragment of its pathway.

1. Alcohol dehydrogenase (ethanol, NADP), EC 1.1.1.1, 1.1.1.184, 1.1.1.2
   Ethanol + NADP+ <-> Acetaldehyde + H+ + NADPH  (cytosol)
   Genes: WP_006024118.1 or WP_009914481.1

2. Enolase, EC 4.2.1.11
   D-Glycerate 2-phosphate <-> H2O + Phosphoenolpyruvate  (cytosol)
   Genes: WP_006025973.1

3. Pyruvate kinase, EC 2.7.1.40
   ADP + H+ + Phosphoenolpyruvate -> ATP + Pyruvate  (cytosol)
   Genes: WP_006028455.1 or WP_009911366.1 or WP_009913173.1

4. Pyruvate dehydrogenase, EC 2.3.1.12
   CoA + NAD+ + Pyruvate -> Acetyl-CoA + CO2 + NADH  (cytosol)
   Genes: WP_009914163.1 or WP_043282409.1 or WP_043282644.1 or (WP_006026543.1 and WP_043282409.1) or (WP_006025944.1 and WP_006028614.1 and WP_043282411.1) or (WP_006025944.1 and WP_043282409.1 and WP_043282411.1)

5. Phosphoenolpyruvate synthase, EC 2.7.9.2
   ATP + H2O + Pyruvate -> AMP + 2 H+ + Phosphoenolpyruvate + Phosphate  (cytosol)
   Genes: WP_006026079.1

6. Glucose 6 phosphate isomerase, EC 5.3.1.9
   Beta D glucose 6 phosphate <-> D-Fructose 6-phosphate  (cytosol)
   Genes: WP_006026158.1

7. Phosphofructokinase, EC 2.7.1.11
   ATP + D-Fructose 6-phosphate -> ADP + D-Fructose 1,6-bisphosphate + H+  (cytosol)
   Genes: WP_006028074.1

8. Fructose-bisphosphate aldolase, EC 4.1.2.13
   D-Fructose 1,6-bisphosphate <-> Dihydroxyacetone phosphate + Glyceraldehyde 3-phosphate  (cytosol)
   Genes: WP_009911367.1

9. Triose-phosphate isomerase, EC 5.3.1.1
   Dihydroxyacetone phosphate <-> Glyceraldehyde 3-phosphate  (cytosol)
   Genes: WP_006025100.1 or WP_043283244.1

10. Glyceraldehyde-3-phosphate dehydrogenase, EC 1.2.1.59
   Glyceraldehyde 3-phosphate + NAD+ + Phosphate <-> 3-Phospho-D-glyceroyl phosphate + H+ + NADH  (cytosol)
   Genes: WP_006025238.1

11. Phosphoglycerate kinase, EC 2.7.2.3
   3-Phospho-D-glycerate + ATP <-> 3-Phospho-D-glyceroyl phosphate + ADP  (cytosol)
   Genes: WP_006024705.1 or WP_006025100.1

12. Fructose-bisphosphatase, EC 3.1.3.11
   D-Fructose 1,6-bisphosphate + H2O -> D-Fructose 6-phosphate + Phosphate  (cytosol)
   Genes: WP_006025635.1

13. Glucose-6-phosphate isomerase, EC 5.3.1.9
   D-Glucose 6-phosphate <-> D-Fructose 6-phosphate  (cytosol)
   Genes: WP_006026158.1

14. Hexokinase (D-glucose:ATP), EC 2.7.1.2
   ATP + D-Glucose -> ADP + D-Glucose 6-phosphate + H+  (cytosol)
   Genes: WP_006028466.1 or WP_043282353.1

15. PEPCK re, EC 4.1.1.32
   GTP + Oxaloacetate -> CO2 + GDP + Phosphoenolpyruvate  (cytosol)
   Genes: WP_009911895.1

16. Phosphoglycerate mutase, EC 5.4.2.12
   D-Glycerate 2-phosphate <-> 3-Phospho-D-glycerate  (cytosol)
   Genes: WP_006024416.1 or WP_006025242.1 or WP_006028187.1

17. Glycogen phosphorylase
   Glycogen + Phosphate -> D-Glucose 1-phosphate  (cytosol)

18. Glucose-1-phosphate adenylyltransferase, EC 2.7.7.27
   ATP + D-Glucose 1-phosphate + H+ -> ADPglucose + Diphosphate  (cytosol)
   Genes: WP_015603990.1

19. Glycogen synthase (ADPGlc), EC 2.4.1.21
   ADPglucose -> ADP + Glycogen + H+  (cytosol)
   Genes: WP_006025029.1

Genes: WP_006024118.1, WP_009914481.1, WP_006025973.1, WP_009911367.1, WP_006025635.1, WP_006026158.1, WP_006025238.1, WP_006025029.1, WP_015603990.1, WP_006028466.1, WP_043282353.1, WP_009914163.1, WP_043282409.1, WP_043282644.1, WP_006026543.1, WP_006025944.1, WP_006028614.1, WP_043282411.1, WP_009911895.1, WP_006028074.1, WP_006024705.1, WP_006025100.1, WP_006024416.1, WP_006025242.1, WP_006028187.1, WP_006026079.1, WP_006028455.1, WP_009911366.1, WP_009913173.1, WP_043283244.1

Subsystem: Glycolysis / Gluconeogenesis